One subsystem of all_models_refined (auz107/DS_Lab), a genome-scale metabolic model of Cereibacter sphaeroides: 28 reactions.

- 2 Acetyl-CoA <-> CoA + Acetoacetyl-CoA. thiolase, no gene assigned.
- Acetyl-CoA + Butanoyl-CoA <-> CoA + 3-Oxohexanoyl-CoA. thiolase, no gene assigned.
- NAD + (S)-Hydroxyhexanoyl-CoA <-> NADH + H + 3-Oxohexanoyl-CoA. 3-hydroxyacyl-CoA dehydrogenase / short chain enoyl-CoA hydratase, no gene assigned.
- Acetyl-CoA + Hexanoyl-CoA <-> CoA + 3-Oxooctanoyl-CoA. thiolase, no gene assigned.
- NAD + (S)-Hydroxyoctanoyl-CoA <-> NADH + H + 3-Oxooctanoyl-CoA. 3-hydroxyacyl-CoA dehydrogenase / short chain enoyl-CoA hydratase, no gene assigned.
- Acetyl-CoA + Octanoyl-CoA <-> CoA + 3-Oxodecanoyl-CoA. thiolase, no gene assigned.
- NAD + (S)-Hydroxydecanoyl-CoA <-> NADH + H + 3-Oxodecanoyl-CoA. 3-hydroxyacyl-CoA dehydrogenase / short chain enoyl-CoA hydratase, no gene assigned.
- Acetyl-CoA + Decanoyl-CoA <-> CoA + 3-Oxododecanoyl-CoA. thiolase, no gene assigned.
- NAD + (S)-3-Hydroxydodecanoyl-CoA <-> NADH + H + 3-Oxododecanoyl-CoA. 3-hydroxyacyl-CoA dehydrogenase / short chain enoyl-CoA hydratase, no gene assigned.
- Acetyl-CoA + Lauroyl-CoA <-> CoA + 3-Oxotetradecanoyl-CoA. thiolase, no gene assigned.
- NAD + (S)-3-Hydroxytetradecanoyl-CoA <-> NADH + H + 3-Oxotetradecanoyl-CoA. 3-hydroxyacyl-CoA dehydrogenase / short chain enoyl-CoA hydratase, no gene assigned.
- Acetyl-CoA + Tetradecanoyl-CoA <-> CoA + 3-Oxopalmitoyl-CoA. thiolase, no gene assigned.
- NAD + (S)-3-Hydroxyhexadecanoyl-CoA <-> NADH + H + 3-Oxopalmitoyl-CoA. 3-hydroxyacyl-CoA dehydrogenase / short chain enoyl-CoA hydratase, no gene assigned.
- Acetyl-CoA + Propanoyl-CoA <-> CoA + 2-Methylacetoacetyl-CoA. thiolase, no gene assigned.
- Acetyl-CoA + 5-Methylhex-4-enoyl-CoA <-> CoA + 7-Methyl-3-oxo-6-octenoyl-CoA. thiolase, no gene assigned.
- (S)-3-Hydroxyhexadecanoyl-CoA <-> H2O + trans-Hexadec-2-enoyl-CoA. enoyl-CoA hydratase, no gene assigned.
- (S)-3-Hydroxytetradecanoyl-CoA <-> H2O + trans-Tetradec-2-enoyl-CoA. enoyl-CoA hydratase, no gene assigned.
- (S)-3-Hydroxydodecanoyl-CoA <-> H2O + 2-trans-Dodecenoyl-CoA. enoyl-CoA hydratase, no gene assigned.
- (S)-Hydroxydecanoyl-CoA <-> H2O + trans-Dec-2-enoyl-CoA. enoyl-CoA hydratase, no gene assigned.
- (S)-Hydroxyoctanoyl-CoA <-> H2O + trans-Oct-2-enoyl-CoA. enoyl-CoA hydratase, no gene assigned.
- (S)-Hydroxyhexanoyl-CoA <-> H2O + trans-Hex-2-enoyl-CoA. enoyl-CoA hydratase, no gene assigned.
- (S)-3-Hydroxybutanoyl-CoA -> H2O + Crotonoyl-CoA. enoyl-CoA hydratase, no gene assigned.
- 3-Hydroxyisovaleryl-CoA <-> H2O + 3-Methylcrotonyl-CoA. enoyl-CoA hydratase, no gene assigned.
- Acetyl-CoA + 3-Methylcrotonyl-CoA <-> CoA + 5-Methyl-3-oxo-4-hexenoyl-CoA. thiolase, no gene assigned.
- (S)-3-Hydroxyisobutyryl-CoA <-> H2O + 2-Methylprop-2-enoyl-CoA. enoyl-CoA hydratase, no gene assigned.
- (2S,3S)-3-Hydroxy-2-methylbutanoyl-CoA <-> H2O + H + 2-Methylbut-2-enoyl-CoA. enoyl-CoA hydratase, no gene assigned.
- 3-Hydroxy-5-methylhex-4-enoyl-CoA <-> H2O + (2E)-5-Methylhexa-2,4-dienoyl-CoA. enoyl-CoA hydratase, no gene assigned.
- 3-Hydroxypropionyl-CoA <-> H2O + Propenoyl-CoA. enoyl-CoA hydratase, no gene assigned.

Subsystem: Fatty acid metabolism